One subsystem of AGORA2 Staphylococcus aureus M0350, a genome-scale metabolic model of Staphylococcus aureus M0350, version 2.01: 9 reactions and 6 genes.

- H2O + Lactose 6-phosphate <-> 6-Phospho-D-galactose + D-glucose in the cytosol. 6-phospho-beta-galactosidase (EC 3.2.1.85), no gene assigned.
- H2O + Lactose 6-phosphate <-> 6-Phospho-D-galactose + beta D-glucose in the cytosol. 6-phospho-beta-galactosidase (EC 3.2.1.85), encoded by UGU_RS04435.
- 6-Phospho-D-galactose <-> D-Tagatose 6-phosphate in the cytosol. galactose-6-phosphate isomerase (EC 5.3.1.26), no gene assigned.
- Galactitol 1-phosphate + NAD+ <-> H+ + NADH + D-Tagatose 6-phosphate in the cytosol. Galactitol-1-phosphate dehydrogenase (EC 1.1.1.251), encoded by UGU_RS08150.
- ATP + D-Galactose -> ADP + D-galactopyranose 1-phosphate + H+ in the cytosol. Galactokinase (EC 2.7.1.6), no gene assigned.
- D-galactopyranose 1-phosphate + UDPglucose <-> D-Glucose 1-phosphate + UDP-D-galactose(2-) in the cytosol. UDPglucose-Hexose-1-Phosphate Uridylyltransferase (EC 2.7.7.12), no gene assigned.
- D-Glucose 1-phosphate + H+ + UTP <-> Diphosphate + UDPglucose in the cytosol. UTP-Glucose-1-Phosphate Uridylyltransferase (EC 2.7.7.9), encoded by UGU_RS05930.
- UDPglucose <-> UDP-D-galactose(2-) in the cytosol. UDPglucose 4-Epimerase (EC 5.1.3.2), encoded by UGU_RS07730 or UGU_RS07555.
- D-Tagatose 1,6-biphosphate <-> Dihydroxyacetone phosphate + Glyceraldehyde 3-phosphate in the cytosol. Tagatose-bisphosphate aldolase (EC 4.1.2.40), encoded by UGU_RS04450.

Subsystem: Galactose metabolism